Energy Metabolism in Thermus scotoductus SA 01
Subsystem of EMBL GEMs Thermus scotoductus SA 01, a genome-scale metabolic model of Thermus scotoductus SA 01. It holds 4 reactions and 5 genes.
The model file names no subsystems; reactions are grouped by the subsystem or pathway that their identifiers have in BiGG, VMH, KEGG or MetaCyc, so a group may be only a fragment of its pathway.

- H+ [cytosol] + Menaquinol 8 [cytosol] + 2 Ferricytochrome c [cytosol] → Menaquinone 8 [cytosol] + 3 H+ [periplasm] + 2 Ferrocytochrome C [cytosol]. Menaquinone cytochrome oxidoreductase (periplasmic) 3 proton translocated / 2e-, encoded by WP_015716265.1 and WP_015716266.1 and WP_015717348.1.
- 2 Fe3+ [extracellular space] + Ubiquinol [cytosol] → 2 Fe2+ [extracellular space] + 2 H+ [extracellular space] + Ubiquinone [cytosol]. Quinon:iron(III) oxidoreductase, no gene assigned.
- 2 Flavodoxin reduced + H+ + NADH + 2 NADP+ ⇌ 2 Flavodoxin semi oxidized + NAD+ + 2 NADPH in the cytosol. Flavodoxin : nadp reductase, no gene assigned.
- 3 H+ [cytosol] + NADH [cytosol] + Ubiquinone [cytosol] → NAD+ [cytosol] + 2 H+ [extracellular space] + Ubiquinol [cytosol]. NADH dehydrogenase, encoded by WP_015716514.1 or WP_015717190.1.

Genes: WP_015716265.1, WP_015716266.1, WP_015717348.1, WP_015716514.1, WP_015717190.1